Menaquinone and Phylloquinone Biosynthesis in an organism or community that the file does not name
Subsystem of 2015_08_10_model (marichards/methanococcus), a genome-scale metabolic model of an organism or community that the file does not name. It holds 7 reactions.

- H2O + Succinylbenzoate <=> SHCHC in the cytosol. O-succinylbenzoate-CoA synthase (EC 4.2.1.-, 4.2.1.113), no gene assigned.
- H + CoA + ATP + Succinylbenzoate <=> PPi + AMP + Succinylbenzoyl-CoA in the cytosol. O-Succinylbenzoate:CoA ligase (AMP-forming) (EC 6.2.1.26), no gene assigned.
- H + Succinylbenzoyl-CoA => H2O + 1_4-Dihydroxy-2-naphthoyl-CoA in the cytosol. rxn05024 (EC 4.1.3.36), no gene assigned.
- Chorismate <=> Isochorismate in the cytosol. Chorismate hydroxymutase (EC 5.4.4.2, 5.4.99.6), no gene assigned.
- H + 2-Oxoglutarate + Isochorismate => CO2 + 2-Succinyl-5-enolpyruvyl-6-hydroxy-3-cyclohexene-1-carboxylate in the cytosol. 2-succinyl-5-enolpyruvyl-6-hydroxy-3-cyclohexene-1-carboxylate (EC 2.2.1.9), no gene assigned.
- 2-Succinyl-5-enolpyruvyl-6-hydroxy-3-cyclohexene-1-carboxylate => Pyruvate + SHCHC in the cytosol. 2-succinyl-6-hydroxy-2,4-cyclohexadiene-1-carboxylate synthase (EC 4.2.99.20), no gene assigned.
- CoA + 1-4-Dihydroxy-2-naphthoate => Succinylbenzoyl-CoA in the cytosol. O-Succinylbenzoyl-CoA 1,4-dihydroxy-2-naphthoate-lyase (EC 4.1.3.36), no gene assigned.